Path2Models BMID000000142488: Arachidonic acid metabolism
Organism: Thioalkalivibrio nitratireducens (strain DSM 14787 / UNIQEM 213 / ALEN2)
1 reaction and 2 genes.
The model assigns no subsystems; reactions are grouped by the KEGG pathway of their KEGG reaction, so a group may be only a fragment of its pathway. Arrows are two-way because the pipeline did not curate directions.

1. (5-Glutamyl)-peptide:amino-acid 5-glutamyltransferase, EC 2.3.2.2
   H(+) + an L-amino acid + leukotriene C4 <=> 5-L-glutamyl amino acid + leukotriene D4  (intracellular)
   Genes: TVNIR_1315 or TVNIR_3776
   KEGG R03867